168 (SBRG/bigg_models): Unassigned
Organism: an organism or community that the file does not name
28 reactions and 33 genes.

1. Aconitate isomerase (spontaneous) (ACONIs), EC 5.3.3.7
   trans-Aconitate <-> cis-Aconitate  (cytosol)
   Genes: none (spontaneous)

2. Trans-aconitate methyltransferase (ACONMT), EC 2.1.1.144
   trans-Aconitate + S-Adenosyl-L-methionine -> S-Adenosyl-L-homocysteine + E-3-carboxy-2-pentenedioate 6-methyl ester  (cytosol)
   Genes: UTI89_C1738

3. Apolipoprotein N-acyltransferase (phosphatidylethanolamine, periplasm) (ALPATE160pp)
   phosphatidylethanolamine (dihexadecanoyl, n-C16:0) + applipoprotein -> 2-Acyl-sn-glycero-3-phosphoethanolamine (n-C16:0) + lipoprotein  (periplasm)
   Genes: UTI89_C0655 and UTI89_C1869

4. Apolipoprotein N-acyltransferase (phosphatidylglycerol, periplasm) (ALPATG160pp)
   applipoprotein + Phosphatidylglycerol (dihexadecanoyl, n-C16:0) -> 2-Acyl-sn-glycero-3-phosphoglycerol (n-C16:0) + lipoprotein  (periplasm)
   Genes: UTI89_C0655 and UTI89_C1869

5. ATP maintenance requirement (ATPM), EC 3.6.1.15, 3.6.1.3, 3.6.1.5
   ATP + H2O -> ADP + H+ + Phosphate  (cytosol)

6. Catalase (CAT), EC 1.11.1.21, 1.11.1.6
   2 Hydrogen peroxide -> O2 + 2 H2O  (cytosol)
   Genes: UTI89_C1925 or UTI89_C4532 Closed in the default model.

7. Carbamate kinase (CBMKr), EC 2.7.2.2
   Ammonium + CO2 + ATP <-> Carbamoyl phosphate + ADP + 2 H+  (cytosol)
   Genes: UTI89_C0549 or UTI89_C0352 or UTI89_C3259

8. Choline dehydrogenase (CHOLD), EC 1.1.1, 1.1.1.1
   NAD+ + Choline -> NADH + H+ + Betaine aldehyde  (cytosol)
   Genes: UTI89_C0340

9. Betaine-aldehyde dehydrogenase (BETALDHx), EC 1.2.1.8
   NAD+ + Betaine aldehyde + H2O -> Glycine betaine + NADH + 2 H+  (cytosol)
   Genes: UTI89_C0341

10. Betaine-aldehyde dehydrogenase (BETALDHy), EC 1.2.1.8
   Betaine aldehyde + NADP+ + H2O -> NADPH + Glycine betaine + 2 H+  (cytosol)
   Genes: UTI89_C0341

11. Cyanide sulfurtransferase (CYANST), EC 2.8.1.1
   Thiosulfate + Hydrogen cyanide -> H+ + Thiocyanate + Sulfite  (cytosol)
   Genes: UTI89_C3925

12. DsbA protein reoxidation reaction (aerobic) (DSBAO1)
   periplasmic protein disulfide isomerase I (reduced) [periplasm] + Ubiquinone-8 [cytosol] -> Ubiquinol-8 [cytosol] + periplasmic protein disulfide isomerase I (oxidized) [periplasm]
   Genes: UTI89_C4447 and UTI89_C1371

13. DsbA protein reoxidation reaction (anaerobic) (DSBAO2)
   periplasmic protein disulfide isomerase I (reduced) [periplasm] + Menaquinone 8 [cytosol] -> Menaquinol 8 [cytosol] + periplasmic protein disulfide isomerase I (oxidized) [periplasm]
   Genes: UTI89_C4447 and UTI89_C1371

14. DsbC:glutathione thiotransferase (DSBCGT)
   protein disulfide isomerase II (oxidized) + 2 Reduced glutathione -> protein disulfide isomerase II (reduced) + Oxidized glutathione  (periplasm)
   Genes: UTI89_C3278

15. DsbD reductase (DSBDR)
   Reduced thioredoxin + fused thiol:disulfide interchange protein (oxidized) -> fused thiol:disulfide interchange protein (reduced) + Oxidized thioredoxin  (cytosol)
   Genes: (UTI89_C4733 and UTI89_C2905) or (UTI89_C4733 and UTI89_C4335)

16. DsbG:glutathione thiotransferase (DSBGGT)
   2 Reduced glutathione + periplasmic disulfide isomerase/thiol-disulphide oxidase (oxidized) -> Oxidized glutathione + periplasmic disulfide isomerase/thiol-disulphide oxidase (reduced)  (periplasm)
   Genes: UTI89_C0607

17. Flavodoxin reductase (NADPH) (FLDR2)
   2 flavodoxin semi oxidized + NADPH -> 2 Flavodoxin reduced + H+ + NADP+  (cytosol)
   Genes: (UTI89_C0689 and UTI89_C4508) or (UTI89_C3280 and UTI89_C4508)

18. Glutaredoxin reductase (GRXR), EC 1.8.4.2
   2 Reduced glutathione + glutaredoxin (oxidized) -> Oxidized glutathione + glutaredoxin (reduced)  (cytosol)
   Genes: UTI89_C1189 or UTI89_C4152 or UTI89_C1845 or UTI89_C0852

19. Glutathione peridoxase (GTHPi), EC 1.11.1.9
   2 Reduced glutathione + Hydrogen peroxide -> 2 H2O + Oxidized glutathione  (cytosol)
   Genes: UTI89_C1903

20. HCO3 equilibration reaction (HCO3E), EC 4.2.1.1
   CO2 + H2O <-> H+ + Bicarbonate  (cytosol)
   Genes: UTI89_C0139

21. Oxamate transcarbamoylase (OXAMTC), EC 2.1.3.5
   Oxalureate + Phosphate -> Carbamoyl phosphate + Oxamate  (cytosol)

22. Phosphonate hydrogenase (periplasm) (PPTHpp)
   H2O + Phosphonate -> H2 + Phosphate  (periplasm)
   Genes: UTI89_C0402

23. Selenophosphate synthase (SELNPS), EC 2.7.9.3
   ATP + H2O + Selenide -> Selenophosphate + AMP + Phosphate  (cytosol)
   Genes: UTI89_C1959

24. Superoxide dismutase (SPODM), EC 1.15.1.1
   2 H+ + 2 Superoxide anion -> O2 + Hydrogen peroxide  (cytosol)
   Genes: UTI89_C4491 or UTI89_C1847 Closed in the default model.

25. Superoxide dismutase (SPODMpp), EC 1.15.1.1
   2 Superoxide anion + 2 H+ -> O2 + Hydrogen peroxide  (periplasm)
   Genes: UTI89_C1837 Closed in the default model.

26. Hydrogen peroxide reductase (thioredoxin) (THIORDXi), EC 1.11.1.15, 1.11.1.16
   Reduced thioredoxin + Hydrogen peroxide -> Oxidized thioredoxin + 2 H2O  (cytosol)
   Genes: (UTI89_C2807 and UTI89_C4335) or (UTI89_C2807 and UTI89_C2905) or UTI89_C1903

27. Uricase (URIC), EC 1.7.3.3
   O2 + Urate + 2 H2O -> Allantoin + CO2 + Hydrogen peroxide  (cytosol)

28. Flavodoxin reductase (NADPH) (FLDR), EC 1.19.1.1, 1.19.1.
   H+ + flavodoxin-oxidized + NADPH -> flavodoxin-reduced + NADP+  (cytosol)
   Genes: (UTI89_C0689 and UTI89_C4508) or (UTI89_C3280 and UTI89_C4508)